Pyruvate metabolism in Levilactobacillus brevis
Subsystem of Lactobacillus brevis strain TMW 1.2112 (Tjmoutinho/Lactobacillus), a genome-scale metabolic model of Levilactobacillus brevis. It holds 8 reactions and 10 genes.
The model file names no subsystems; reactions are grouped by the subsystem or pathway that their identifiers have in BiGG, VMH, KEGG or MetaCyc, so a group may be only a fragment of its pathway.

- 2 Cytochrome c3+ + D-Lactate <-> Pyruvate + 2 H+ + 2 Cytochrome c2+ in the cytosol. (R)-Lactate:ferricytochrome-c 2-oxidoreductase (EC 1.1.2.4), encoded by 1580__SBML_DOTuSBML_DOT__peg_._1187 or 1580__SBML_DOTuSBML_DOT__peg_._2372.
- O2 + Phosphate + Pyruvate + H+ -> CO2 + H2O2 + Acetylphosphate in the cytosol. Pyruvate:oxygen 2-oxidoreductase (phosphorylating) (EC 1.2.3.3), encoded by 1580__SBML_DOTuSBML_DOT__peg_._2238.
- PPi + Acetate <-> Phosphate + Acetylphosphate in the cytosol. diphosphate:acetate phosphotransferase (EC 2.7.2.12), encoded by 1580__SBML_DOTuSBML_DOT__peg_._185 or 1580__SBML_DOTuSBML_DOT__peg_._415.
- NAD + D-Lactate <-> NADH + Pyruvate + H+ in the cytosol. (R)-Lactate:NAD+ oxidoreductase (EC 1.1.1.28), encoded by (1580__SBML_DOTuSBML_DOT__peg_._1187 or 1580__SBML_DOTuSBML_DOT__peg_._2372) or (1580__SBML_DOTuSBML_DOT__peg_._1187 or 1580__SBML_DOTuSBML_DOT__peg_._2372).
- 2 Cytochrome c3+ + L-Lactate <-> Pyruvate + 2 H+ + 2 Cytochrome c2+ in the cytosol. (S)-Lactate:ferricytochrome-c 2-oxidoreductase (EC 1.1.2.3), encoded by 1580__SBML_DOTuSBML_DOT__peg_._1130 or 1580__SBML_DOTuSBML_DOT__peg_._2011.
- Oxaloacetate + H+ -> CO2 + Pyruvate in the cytosol. oxaloacetate carboxy-lyase (pyruvate-forming) (EC 1.1.1.38, 1.1.1.40, 4.1.1.112), encoded by 1580__SBML_DOTuSBML_DOT__peg_._1395.
- NAD + L-Malate -> NADH + CO2 + Pyruvate in the cytosol. (S)-malate:NAD+ oxidoreductase (decarboxylating) (EC 1.1.1.38, 1.1.1.39), encoded by 1580__SBML_DOTuSBML_DOT__peg_._189.
- L-Lactate <-> Formate + Acetaldehyde in the cytosol. (S)-lactate acetaldehyde-lyase (formate-forming) (EC 4.1.2.36), encoded by 1580__SBML_DOTuSBML_DOT__peg_._865.